lane121s003965_shovill (franciscozorrilla/soil_auxo): Glycine and Serine Metabolism
Organism: an organism or community that the file does not name
10 reactions and 13 genes.
The model file names no subsystems; reactions are grouped by the subsystem or pathway that their identifiers have in BiGG, VMH, KEGG or MetaCyc, so a group may be only a fragment of its pathway.

reaction | equation | compartment | EC | gene rule | PMID
D-serine dehydrogenase | NADP+ + D-Serine <-> 2-Aminomalonate semialdehyde + H+ + NADPH | cytosol | - | contig00003_435 or contig00007_156 | -
L-serine dehydrogenase | NADP+ + L-Serine <-> 2-Aminomalonate semialdehyde + H+ + NADPH | cytosol | 1.1.1.276 | contig00003_435 or contig00007_156 | -
Glycerate kinase | ATP + (R)-Glycerate -> D-Glycerate 2-phosphate + ADP + H+ | cytosol | 2.7.1.165, 2.7.1.31 | contig00017_82 | -
Phosphoglycerate dehydrogenase | 3-Phospho-D-glycerate + NAD+ -> 3-Phosphohydroxypyruvate + H+ + NADH | cytosol | 1.1.1.95 | contig00001_81 | -
Phosphoserine transaminase | 3-Phosphohydroxypyruvate + L-Glutamate -> 2-Oxoglutarate + O-Phospho-L-serine | cytosol | 2.6.1.52 | contig00001_789 or contig00001_80 or contig00020_7 | -
Phosphoserine phosphatase (L-serine) | H2O + O-Phospho-L-serine -> Phosphate + L-Serine | cytosol | 3.1.3.3 | - | -
Glycine hydroxymethyltransferase, reversible | L-Serine + 5,6,7,8-Tetrahydrofolate <-> Glycine + H2O + 5,10-Methylenetetrahydrofolate | cytosol | 2.1.2.1 | contig00005_257 | -
L-serine deaminase | L-Serine -> Ammonium + Pyruvate | cytosol | 4.3.1.15, 4.3.1.17, 4.3.1.19 | contig00003_438 and contig00003_439 | -
Sarcosine oxidase | H2O + O2 + Sarcosine -> Formaldehyde + Glycine + Hydrogen peroxide | cytosol | 1.5.3.1 | contig00010_170 or contig00044_9 | -
D-serine deaminase | D-Serine -> Ammonium + Pyruvate | cytosol | 4.3.1.18 | contig00008_22 | -

Genes: contig00003_435, contig00007_156, contig00005_257, contig00017_82, contig00001_81, contig00001_789, contig00001_80, contig00020_7, contig00010_170, contig00044_9, contig00008_22, contig00003_438, contig00003_439